Propanoate metabolism in Citrobacter sp L17
Subsystem of AGORA2 Citrobacter sp L17, a genome-scale metabolic model of Citrobacter sp L17, version 2.01. It holds 12 reactions and 23 genes.

- (S)-propane-1,2-diol → H2O + Propanal in the cytosol. S Propane 1 2 diol dehydratase (EC 4.2.1.28), encoded by (B397_RS14920 or B397_RS07315) or (B397_RS07325 or B397_RS14910) or (B397_RS07320 or B397_RS14915).
- Acetoacetate + ATP + CoA → Acetoacetyl-CoA + AMP + Diphosphate in the cytosol. Acetoacetyl Coenzyme A:Acetate Coa-Transferase (EC 6.2.1.16), encoded by unknown gene and B397_RS16775.
- Succinyl-CoA ⇌ (R)-methylmalonyl-CoA(5-) in the cytosol. Methylmalonyl-CoA mutase (EC 5.4.99.2), encoded by B397_RS08125.
- 2-Oxobutanoate + CoA → Formate + Propanoyl-CoA in the cytosol. 2-Oxobutanoate formate lyase (EC 2.3.1.54), encoded by (B397_RS21870 or B397_RS15790 or B397_RS09400 or B397_RS22170 or B397_RS07080) or B397_RS07080.
- H2O + Oxaloacetate + Propanoyl-CoA → 2-methylcitrate(3-) + CoA + H+ in the cytosol. 2-Methylcitrate Synthase (EC 2.3.3.5), encoded by B397_RS13700.
- 2-methylcitrate(3-) → (Z)-but-2-ene-1,2,3-tricarboxylate + H2O in the cytosol. 2-methylcitrate dehydratase (EC 4.2.1.79), encoded by B397_RS13705.
- (Z)-but-2-ene-1,2,3-tricarboxylate + H2O ⇌ (2S,3R)-3-hydroxybutane-1,2,3-tricarboxylate in the cytosol. 2-Methylisocitrate Dehydratase (EC 4.2.1.99), encoded by B397_RS17665.
- (2S,3R)-3-hydroxybutane-1,2,3-tricarboxylate ⇌ Pyruvate + Succinate in the cytosol. methylisocitrate lyase (EC 4.1.3.30), encoded by B397_RS13695.
- phosphate + Propanoyl-CoA → CoA + Propanoyl phosphate in the cytosol. Phosphate acetyltransferase (EC 2.3.1.8), encoded by B397_RS09885.
- ADP + Propanoyl phosphate ⇌ ATP + Propionate in the cytosol. Propionate kinase (EC 2.7.2.1), encoded by (B397_RS09890 or B397_RS07075) or B397_RS07075 or B397_RS14835.
- ATP + CoA + Propionate → ADP + phosphate + Propanoyl-CoA in the cytosol. Acetate Coenzyme A Ligase (ADP-Forming) (EC 6.2.1.13), encoded by B397_RS13710 and B397_RS11415.
- ATP + CoA + Propionate → AMP + Propanoyl-CoA + Diphosphate in the cytosol. Acetyl Coenzyme A Synthase (Propionate) (EC 6.2.1.17), encoded by B397_RS13710.

Genes: B397_RS14920, B397_RS07315, B397_RS07325, B397_RS14910, B397_RS07320, B397_RS14915, B397_RS16775, B397_RS13710, B397_RS11415, B397_RS13705, B397_RS13695, B397_RS13700, B397_RS17665, B397_RS08125, B397_RS21870, B397_RS15790, B397_RS09400, B397_RS22170, B397_RS07080, B397_RS09890, B397_RS07075, B397_RS14835, B397_RS09885